# Metabolic pathways - Coccomyxa subellipsoidea (part 8 of 11)
KEGG pathway csl01100
Organism: Coccomyxa subellipsoidea (Eukaryotes > Plants > Green algae > Trebouxiophyceae)
Genes are placed on KEGG's reference pathway by orthology. The organism may not use every step.

Further reactions
* D-Cysteine <=> Pyruvate. D-Cysteine + H2O <=> Hydrogen sulfide + Ammonia + Pyruvate (R01874, EC 4.4.1.15). Catalysed by D-cysteine desulfhydrase: COCSUDRAFT_23002, COCSUDRAFT_46511.
* 3-Sulfinylpyruvate <=> 3-Sulfino-L-alanine. 3-Sulfino-L-alanine + 2-Oxoglutarate <=> 3-Sulfinylpyruvate + L-Glutamate (R02619, EC 2.6.1.1). Catalysed by aspartate aminotransferase, chloroplastic: COCSUDRAFT_26357; aspartate aminotransferase, cytoplasmic: COCSUDRAFT_54664; aspartate aminotransferase, mitochondrial: COCSUDRAFT_18195.
* L-Cysteine + [Enzyme]-cysteine <=> [Enzyme]-S-sulfanylcysteine. [Enzyme]-cysteine + L-Cysteine <=> [Enzyme]-S-sulfanylcysteine + L-Alanine (R07460, EC 2.8.1.7). Catalysed by cysteine desulfurase: COCSUDRAFT_14927.
* 3-Sulfino-L-alanine <=> Hypotaurine. 3-Sulfino-L-alanine <=> Hypotaurine + CO2 (R02466, EC 4.1.1.15). Catalysed by glutamate decarboxylase: COCSUDRAFT_38146, COCSUDRAFT_48485, COCSUDRAFT_54732.
* Taurine <=> L-Cysteate. L-Cysteate <=> Taurine + CO2 (R01682, EC 4.1.1.15). Catalysed by glutamate decarboxylase: COCSUDRAFT_38146, COCSUDRAFT_48485, COCSUDRAFT_54732.
* Mercaptopyruvate <=> L-Cysteine. L-Cysteine + 2-Oxoglutarate <=> Mercaptopyruvate + Glutamate (R00896, EC 2.6.1.1). Catalysed by aspartate aminotransferase, chloroplastic: COCSUDRAFT_26357; aspartate aminotransferase, cytoplasmic: COCSUDRAFT_54664; aspartate aminotransferase, mitochondrial: COCSUDRAFT_18195.
* Phosphoenolpyruvate <=> Pyruvate. Nucleoside triphosphate + Pyruvate <=> NDP + Phosphoenolpyruvate (R02320, EC 2.7.1.40). Catalysed by pyruvate kinase: COCSUDRAFT_32937, COCSUDRAFT_37338, COCSUDRAFT_53369, COCSUDRAFT_61449, COCSUDRAFT_67234.
* Oxaloacetate <=> L-Aspartate. L-Aspartate + H2O + Oxygen <=> Oxaloacetate + Ammonia + Hydrogen peroxide (R00357, EC 1.4.3.16). Catalysed by L-aspartate oxidase: COCSUDRAFT_47995.
* Glyoxylate <=> Glycolate. Glycolate + NAD+ <=> Glyoxylate + NADH + H+ (R00717, EC 1.1.1.29). Catalysed by glycerate dehydrogenase: COCSUDRAFT_23324.
* 2-Oxoglutarate <=> Succinyl-CoA. 2-Oxoglutarate + CoA + NAD+ <=> Succinyl-CoA + CO2 + NADH + H+ (R08549, EC 1.2.1.105). Catalysed by 2-oxoglutarate dehydrogenase E1 component: COCSUDRAFT_31412, COCSUDRAFT_47257; dihydrolipoyl dehydrogenase: COCSUDRAFT_35270, COCSUDRAFT_67663; 2-oxoglutarate dehydrogenase E2 component (dihydrolipoamide succinyltransferase): COCSUDRAFT_39599.
* trans,trans-Farnesyl diphosphate <=> Squalene. 2 trans,trans-Farnesyl diphosphate + NADPH + H+ <=> Squalene + 2 Diphosphate + NADP+ (R06223, EC 2.5.1.21). Catalysed by farnesyl-diphosphate farnesyltransferase: COCSUDRAFT_35284.
* Lanosterol <=> 4,4-Dimethyl-5alpha-cholesta-8,14,24-trien-3beta-ol. Lanosterol + 6 Reduced ferredoxin + 6 H+ + 3 Oxygen <=> 4,4-Dimethyl-5alpha-cholesta-8,14,24-trien-3beta-ol + Formate + 6 Oxidized ferredoxin + 4 H2O (R12323, EC 1.14.15.36). Catalysed by sterol 14alpha-demethylase: COCSUDRAFT_54016.
* Zymosterol <=> 5alpha-Cholesta-7,24-dien-3beta-ol (R04804, EC 5.3.3.5). Catalysed by cholestenol Delta-isomerase: COCSUDRAFT_13584.
* 2-Methylpropanoyl-CoA <=> 2-Methylprop-2-enoyl-CoA. 2-Methylpropanoyl-CoA + Acceptor <=> 2-Methylprop-2-enoyl-CoA + Reduced acceptor (R02661, EC 1.3.8.7, 1.3.99.-). Catalysed by acyl-CoA dehydrogenase: COCSUDRAFT_36129; isobutyryl-CoA dehydrogenase: COCSUDRAFT_38487.
* (S)-3-Hydroxyisobutyryl-CoA <=> (S)-3-Hydroxyisobutyrate. (S)-3-Hydroxyisobutyryl-CoA + H2O <=> CoA + (S)-3-Hydroxyisobutyrate (R05064, EC 3.1.2.4). Catalysed by 3-hydroxyisobutyryl-CoA hydrolase: COCSUDRAFT_47992, COCSUDRAFT_59623.
* (S)-3-Hydroxyisobutyrate <=> (S)-Methylmalonate semialdehyde. (S)-3-Hydroxyisobutyrate + NAD+ <=> (S)-Methylmalonate semialdehyde + NADH + H+ (R05066, EC 1.1.1.31). Catalysed by 3-hydroxyisobutyrate/3-hydroxypropionate dehydrogenase: COCSUDRAFT_17252.
* (S)-Methylmalonate semialdehyde <=> Propanoyl-CoA. (S)-Methylmalonate semialdehyde + CoA + NAD+ <=> Propanoyl-CoA + CO2 + NADH + H+ (R00935, EC 1.2.1.27). Catalysed by malonate-semialdehyde dehydrogenase (acetylating) / methylmalonate-semialdehyde dehydrogenase: COCSUDRAFT_29754.
* (S)-Methylmalonate semialdehyde <=> Methylmalonate. (S)-Methylmalonate semialdehyde + NAD+ + H2O <=> Methylmalonate + NADH + H+ (R03869, EC 1.2.1.3). Catalysed by aldehyde dehydrogenase (NAD+): COCSUDRAFT_12562, COCSUDRAFT_31641, COCSUDRAFT_54894.
* 2-Methylpropanoyl-CoA <=> [Dihydrolipoyllysine-residue (2-methylpropanoyl)transferase] S-(2-methylpropanoyl)dihydrolipoyllysine. 2-Methylpropanoyl-CoA + Enzyme N6-(dihydrolipoyl)lysine <=> CoA + [Dihydrolipoyllysine-residue (2-methylpropanoyl)transferase] S-(2-methylpropanoyl)dihydrolipoyllysine (R02662, EC 2.3.1.168). Catalysed by 2-oxoisovalerate dehydrogenase E2 component (dihydrolipoyl transacylase): COCSUDRAFT_55557.
* (9Z,12Z,15Z)-Octadecatrienoic acid <=> Phosphatidylcholine. Phosphatidylcholine + H2O <=> 1-Acyl-sn-glycero-3-phosphocholine + (9Z,12Z,15Z)-Octadecatrienoic acid (R07859, EC 3.1.1.4). Catalysed by TAG lipase / steryl ester hydrolase / phospholipase A2 / LPA acyltransferase: COCSUDRAFT_20497.
* Phosphatidylcholine <=> Phosphatidate. Phosphatidylcholine + H2O <=> Phosphatidate + Choline (R01310, EC 3.1.4.4). Catalysed by phospholipase D1/2: COCSUDRAFT_38692.
* Phenylpyruvate <=> 2-Hydroxyphenylacetate. Phenylpyruvate + Oxygen <=> 2-Hydroxyphenylacetate + CO2 (R01372, EC 1.13.11.27). Catalysed by 4-hydroxyphenylpyruvate dioxygenase: COCSUDRAFT_27488.
* Phenylpyruvate <=> 2-Hydroxy-3-phenylpropenoate (R01378, EC 5.3.2.1). Catalysed by phenylpyruvate tautomerase: COCSUDRAFT_57937.
* 2-Phenylacetamide <=> Phenylacetic acid. 2-Phenylacetamide + H2O <=> Phenylacetic acid + Ammonia (R02540, EC 3.5.1.4). Catalysed by amidase: COCSUDRAFT_16119, COCSUDRAFT_44823.
* L-Phenylalanine <=> Phenethylamine. L-Phenylalanine <=> Phenethylamine + CO2 (R00699, EC 4.1.1.28). Catalysed by aromatic-L-amino-acid/L-tryptophan decarboxylase: COCSUDRAFT_24164.
* 3-(4-Hydroxyphenyl)pyruvate <=> 2-Hydroxy-3-(4-hydroxyphenyl)propenoate (R03342, EC 5.3.2.1). Catalysed by phenylpyruvate tautomerase: COCSUDRAFT_57937.
* Mandelonitrile <=> Prunasin. Prunasin + H2O <=> Mandelonitrile + D-Glucose (R02558, EC 3.2.1.21). Catalysed by beta-glucosidase: COCSUDRAFT_38560.
* Prunasin <=> Amygdalin. Prunasin + D-Glucose <=> Amygdalin + H2O (R02985, EC 3.2.1.21). Catalysed by beta-glucosidase: COCSUDRAFT_38560.
* 4-Coumaryl alcohol <=> p-Hydroxyphenyl lignin (R04007, EC 1.11.1.7). Catalysed by peroxiredoxin 6: COCSUDRAFT_23522, COCSUDRAFT_35922.
* Coniferyl alcohol <=> Guaiacyl lignin (R02596, EC 1.11.1.7). Catalysed by peroxiredoxin 6: COCSUDRAFT_23522, COCSUDRAFT_35922.
* Sinapyl alcohol <=> Syringyl lignin (R03919, EC 1.11.1.7). Catalysed by peroxiredoxin 6: COCSUDRAFT_23522, COCSUDRAFT_35922.
* D-Fructose 6-phosphate <=> D-Fructose 1,6-bisphosphate. Diphosphate + D-Fructose 6-phosphate <=> Orthophosphate + D-Fructose 1,6-bisphosphate (R00764, EC 2.7.1.90). Catalysed by diphosphate-dependent phosphofructokinase: COCSUDRAFT_34877.
* GMP <=> GDP. GDP + H2O <=> GMP + Orthophosphate (R00328, EC 3.6.1.5). Catalysed by apyrase: COCSUDRAFT_28740.
* GDP <=> GTP. GTP + H2O <=> GDP + Orthophosphate (R00335, EC 3.6.1.5). Catalysed by apyrase: COCSUDRAFT_28740.
* GTP <=> Guanosine 3'-diphosphate 5'-triphosphate. ATP + GTP <=> AMP + Guanosine 3'-diphosphate 5'-triphosphate (R00429, EC 2.7.6.5). Catalysed by GTP pyrophosphokinase: COCSUDRAFT_14690, COCSUDRAFT_31311, COCSUDRAFT_67926.
* GDP <=> GTP. GTP + Pyruvate <=> GDP + Phosphoenolpyruvate (R00430, EC 2.7.1.40). Catalysed by pyruvate kinase: COCSUDRAFT_32937, COCSUDRAFT_37338, COCSUDRAFT_53369, COCSUDRAFT_61449, COCSUDRAFT_67234.
* GTP <=> 3',5'-Cyclic GMP. GTP <=> 3',5'-Cyclic GMP + Diphosphate (R00434, EC 4.6.1.2). Catalysed by guanylate cyclase: COCSUDRAFT_46095.
* 3',5'-Cyclic GMP <=> GMP. 3',5'-Cyclic GMP + H2O <=> GMP (R01234, EC 3.1.4.17). Catalysed by calcium/calmodulin-dependent 3',5'-cyclic nucleotide phosphodiesterase: COCSUDRAFT_65108.
* Guanine <=> GMP. GMP + Diphosphate <=> Guanine + 5-Phospho-alpha-D-ribose 1-diphosphate (R01229, EC 2.4.2.8). Catalysed by hypoxanthine phosphoribosyltransferase: COCSUDRAFT_83468.
* Xanthine <=> Xanthosine 5'-phosphate. Xanthosine 5'-phosphate + Diphosphate <=> Xanthine + 5-Phospho-alpha-D-ribose 1-diphosphate (R02142, EC 2.4.2.8). Catalysed by hypoxanthine phosphoribosyltransferase: COCSUDRAFT_83468.
* Xanthosine 5'-phosphate <=> Xanthosine. Xanthosine 5'-phosphate + H2O <=> Xanthosine + Orthophosphate (R02719, EC 3.1.3.5). Catalysed by 5'/3'-nucleotidase: COCSUDRAFT_16740.
* 1,7-Dimethylxanthine <=> 1,7-Dimethyluric acid. 1,7-Dimethylxanthine + Oxygen + H2O <=> 1,7-Dimethyluric acid + Hydrogen peroxide (R07977, EC 1.17.3.2). Catalysed by xanthine dehydrogenase/oxidase: COCSUDRAFT_53984.
* dGTP <=> dGMP. dGTP + H2O <=> dGMP + Diphosphate (R01855, EC 3.6.1.-). Catalysed by XTP/dITP diphosphohydrolase: COCSUDRAFT_12647.
* Deoxyguanosine <=> dGMP. dGMP + H2O <=> Deoxyguanosine + Orthophosphate (R01968, EC 3.1.3.5, 3.1.3.89). Catalysed by 5'/3'-nucleotidase: COCSUDRAFT_16740; 5'-deoxynucleotidase: COCSUDRAFT_52437.
* Dihydrofolate <=> Folate. Dihydrofolate + NAD+ <=> Folate + NADH + H+ (R02235, EC 1.5.1.3). Catalysed by dihydrofolate reductase / thymidylate synthase: COCSUDRAFT_37014.
* Folate <=> Tetrahydrofolate. Tetrahydrofolate + 2 NAD+ <=> Folate + 2 NADH + 2 H+ (R00937, EC 1.5.1.3). Catalysed by dihydrofolate reductase / thymidylate synthase: COCSUDRAFT_37014.
* Folinic acid <=> 5,10-Methenyltetrahydrofolate. ATP + Folinic acid + H+ <=> ADP + Orthophosphate + 5,10-Methenyltetrahydrofolate (R02301, EC 6.3.3.2). Catalysed by 5-formyltetrahydrofolate cyclo-ligase: COCSUDRAFT_31705.
* Tetrahydrofolate <=> 10-Formyltetrahydrofolate. L-Methionyl-tRNA + 10-Formyltetrahydrofolate <=> Tetrahydrofolate + N-Formylmethionyl-tRNA (R03940, EC 2.1.2.9). Catalysed by methionyl-tRNA formyltransferase: COCSUDRAFT_17300.
* Tetrahydrofolate <=> 5,10-Methenyltetrahydrofolate. 5'-Phosphoribosylglycinamide + 5,10-Methenyltetrahydrofolate + H2O <=> 5'-Phosphoribosyl-N-formylglycinamide + Tetrahydrofolate (R04326, EC 2.1.2.2). Catalysed by phosphoribosylglycinamide formyltransferase: COCSUDRAFT_29024.
* Folate <=> Tetrahydrofolate. Tetrahydrofolate + 2 NADP+ <=> Folate + 2 NADPH + 2 H+ (R00940, EC 1.5.1.3). Catalysed by dihydrofolate reductase / thymidylate synthase: COCSUDRAFT_37014.
* Dihydrofolate <=> Folate. Dihydrofolate + NADP+ <=> Folate + NADPH + H+ (R02236, EC 1.5.1.3). Catalysed by dihydrofolate reductase / thymidylate synthase: COCSUDRAFT_37014.
* Methanethiol <=> Hydrogen sulfide. Methanethiol + Oxygen + H2O <=> Hydrogen sulfide + Formaldehyde + Hydrogen peroxide (R01851, EC 1.8.3.4). Catalysed by methanethiol oxidase: COCSUDRAFT_52674.
* Thiosulfate <=> Sulfite. Thiosulfate + Cyanide ion <=> Sulfite + Thiocyanate (R01931, EC 2.8.1.1). Catalysed by thiosulfate/3-mercaptopyruvate sulfurtransferase: COCSUDRAFT_38450.
* Sulfate <=> Adenylyl sulfate. ADP + Sulfate <=> Orthophosphate + Adenylyl sulfate (R00530, EC 2.7.7.5). Catalysed by sulfate adenylyltransferase (ADP) / ATP adenylyltransferase: COCSUDRAFT_83450.
* Adenylyl sulfate <=> P1,P4-Bis(5'-adenosyl)tetraphosphate. Adenylyl sulfate + ATP <=> Sulfate + P1,P4-Bis(5'-adenosyl)tetraphosphate (R01618, EC 2.7.7.53). Catalysed by sulfate adenylyltransferase (ADP) / ATP adenylyltransferase: COCSUDRAFT_83450.
* ADP <=> AMP. ADP + H2O <=> AMP + Orthophosphate (R00122, EC 3.6.1.5). Catalysed by apyrase: COCSUDRAFT_28740.
* AMP <=> Adenosine. ATP + Adenosine <=> ADP + AMP (R00185, EC 2.7.1.20). Catalysed by adenosine kinase: COCSUDRAFT_66871.
* AMP <=> Adenine. AMP + Diphosphate <=> Adenine + 5-Phospho-alpha-D-ribose 1-diphosphate (R00190, EC 2.4.2.7). Catalysed by adenine phosphoribosyltransferase: COCSUDRAFT_32370.
* P1,P4-Bis(5'-adenosyl)tetraphosphate <=> ADP. ADP + ATP <=> Orthophosphate + P1,P4-Bis(5'-adenosyl)tetraphosphate (R00126, EC 2.7.7.53). Catalysed by sulfate adenylyltransferase (ADP) / ATP adenylyltransferase: COCSUDRAFT_83450.
* 3',5'-Cyclic AMP <=> AMP. 3',5'-Cyclic AMP + H2O <=> AMP (R00191, EC 3.1.4.17, 3.1.4.53). Catalysed by cAMP-specific phosphodiesterase 4: COCSUDRAFT_5325; calcium/calmodulin-dependent 3',5'-cyclic nucleotide phosphodiesterase: COCSUDRAFT_65108.
* dATP <=> dADP. dATP + Pyruvate <=> dADP + Phosphoenolpyruvate (R01138, EC 2.7.1.40). Catalysed by pyruvate kinase: COCSUDRAFT_32937, COCSUDRAFT_37338, COCSUDRAFT_53369, COCSUDRAFT_61449, COCSUDRAFT_67234.
* dADP <=> dAMP. ATP + dAMP <=> ADP + dADP (R01547, EC 2.7.4.3). Catalysed by adenylate kinase: COCSUDRAFT_17923, COCSUDRAFT_29851, COCSUDRAFT_32281, COCSUDRAFT_65858; adenylate kinase: COCSUDRAFT_16595.
* dAMP <=> Deoxyadenosine. dAMP + H2O <=> Deoxyadenosine + Orthophosphate (R02088, EC 3.1.3.5, 3.1.3.89). Catalysed by 5'/3'-nucleotidase: COCSUDRAFT_16740; 5'-deoxynucleotidase: COCSUDRAFT_52437.
* Sulfite <=> Sulfate. Sulfite + Oxygen + H2O <=> Sulfate + Hydrogen peroxide (R00533, EC 1.8.3.1). Catalysed by sulfite oxidase: COCSUDRAFT_15353.
* L-Methionine <=> Methanethiol. L-Methionine + H2O <=> Methanethiol + Ammonia + 2-Oxobutanoate (R00654, EC 4.4.1.11). Catalysed by methionine-gamma-lyase: COCSUDRAFT_11965.
* L-Methionine <=> 4-Methylthio-2-oxobutanoic acid. L-Methionine + Indolepyruvate <=> 4-Methylthio-2-oxobutanoic acid + L-Tryptophan (R12055, EC 2.6.1.-). Catalysed by aromatic aminotransferase: COCSUDRAFT_34872.
* Phytyl diphosphate <=> Geranylgeranyl diphosphate. Geranylgeranyl diphosphate + 3 H+ + 3 NADPH <=> Phytyl diphosphate + 3 NADP+ (R02063, EC 1.3.1.83). Catalysed by geranylgeranyl diphosphate/geranylgeranyl-bacteriochlorophyllide a reductase: COCSUDRAFT_31829.
* 1-(5'-Phosphoribosyl)-5-amino-4-imidazolecarboxamide <=> 5-Amino-4-imidazolecarboxyamide. 1-(5'-Phosphoribosyl)-5-amino-4-imidazolecarboxamide + Diphosphate <=> 5-Amino-4-imidazolecarboxyamide + 5-Phospho-alpha-D-ribose 1-diphosphate (R04378, EC 2.4.2.7). Catalysed by adenine phosphoribosyltransferase: COCSUDRAFT_32370.
* Hypoxanthine <=> Adenine. Adenine + H2O <=> Hypoxanthine + Ammonia (R01244, EC 3.5.4.2). Catalysed by adenine deaminase: COCSUDRAFT_37186.
* IMP <=> Hypoxanthine. IMP + Diphosphate <=> Hypoxanthine + 5-Phospho-alpha-D-ribose 1-diphosphate (R01132, EC 2.4.2.8). Catalysed by hypoxanthine phosphoribosyltransferase: COCSUDRAFT_83468.
* Dimethylallyl diphosphate <=> tRNA containing 6-isopentenyladenosine. Dimethylallyl diphosphate + tRNA adenine <=> Diphosphate + tRNA containing 6-isopentenyladenosine (R01122, EC 2.5.1.75). Catalysed by tRNA dimethylallyltransferase: COCSUDRAFT_3943.
* 3-Methyl-2-oxobutanoic acid <=> [Dihydrolipoyllysine-residue (2-methylpropanoyl)transferase] S-(2-methylpropanoyl)dihydrolipoyllysine. 3-Methyl-2-oxobutanoic acid + Enzyme N6-(lipoyl)lysine <=> [Dihydrolipoyllysine-residue (2-methylpropanoyl)transferase] S-(2-methylpropanoyl)dihydrolipoyllysine + CO2 (R01701, EC 1.2.4.4). Catalysed by 2-oxoisovalerate dehydrogenase E1 component subunit alpha: COCSUDRAFT_37567; 2-oxoisovalerate dehydrogenase E1 component subunit beta: COCSUDRAFT_38513.
* 2-Oxobutanoate <=> 2-(alpha-Hydroxypropyl)thiamine diphosphate. 2-Oxobutanoate + Thiamin diphosphate <=> 2-(alpha-Hydroxypropyl)thiamine diphosphate + CO2 (R10996, EC 1.2.4.4). Catalysed by 2-oxoisovalerate dehydrogenase E1 component subunit alpha: COCSUDRAFT_37567; 2-oxoisovalerate dehydrogenase E1 component subunit beta: COCSUDRAFT_38513.
* 2-(alpha-Hydroxypropyl)thiamine diphosphate <=> Enzyme N6-(S-propyldihydrolipoyl)lysine. 2-(alpha-Hydroxypropyl)thiamine diphosphate + Enzyme N6-(lipoyl)lysine <=> Enzyme N6-(S-propyldihydrolipoyl)lysine + Thiamin diphosphate (R10997, EC 1.2.4.4). Catalysed by 2-oxoisovalerate dehydrogenase E1 component subunit alpha: COCSUDRAFT_37567; 2-oxoisovalerate dehydrogenase E1 component subunit beta: COCSUDRAFT_38513.
* (S)-3-Methyl-2-oxopentanoic acid <=> [Dihydrolipoyllysine-residue (2-methylpropanoyl)transferase] S-(2-methylbutanoyl)dihydrolipoyllysine. (S)-3-Methyl-2-oxopentanoic acid + Enzyme N6-(lipoyl)lysine <=> [Dihydrolipoyllysine-residue (2-methylpropanoyl)transferase] S-(2-methylbutanoyl)dihydrolipoyllysine + CO2 (R04225, EC 1.2.4.4). Catalysed by 2-oxoisovalerate dehydrogenase E1 component subunit alpha: COCSUDRAFT_37567; 2-oxoisovalerate dehydrogenase E1 component subunit beta: COCSUDRAFT_38513.
* (S)-2-Methylbutanoyl-CoA <=> [Dihydrolipoyllysine-residue (2-methylpropanoyl)transferase] S-(2-methylbutanoyl)dihydrolipoyllysine. (S)-2-Methylbutanoyl-CoA + Enzyme N6-(dihydrolipoyl)lysine <=> CoA + [Dihydrolipoyllysine-residue (2-methylpropanoyl)transferase] S-(2-methylbutanoyl)dihydrolipoyllysine (R03174, EC 2.3.1.168). Catalysed by 2-oxoisovalerate dehydrogenase E2 component (dihydrolipoyl transacylase): COCSUDRAFT_55557.
* alpha-D-Glucose <=> D-Fructose (R00878, EC 5.3.1.5). Catalysed by xylose isomerase: COCSUDRAFT_53746.
* D-Fructose <=> D-Fructose 6-phosphate. ATP + D-Fructose <=> ADP + D-Fructose 6-phosphate (R00760, EC 2.7.1.1, 2.7.1.4). Catalysed by hexokinase: COCSUDRAFT_24901, COCSUDRAFT_35244; fructokinase: COCSUDRAFT_54271.
* D-Fructose 1-phosphate <=> Glycerone phosphate. D-Fructose 1-phosphate <=> Glycerone phosphate + D-Glyceraldehyde (R02568, EC 4.1.2.13). Catalysed by fructose-bisphosphate aldolase, class I: COCSUDRAFT_11707, COCSUDRAFT_29980, COCSUDRAFT_34109, COCSUDRAFT_52754.
* alpha-D-Glucose <=> beta-D-Glucose (R01602, EC 5.1.3.3). Catalysed by aldose 1-epimerase: COCSUDRAFT_31470, COCSUDRAFT_36007.
* beta-D-Glucose <=> beta-D-Glucose 6-phosphate. ATP + beta-D-Glucose <=> ADP + beta-D-Glucose 6-phosphate (R01600, EC 2.7.1.1, 2.7.1.2). Catalysed by hexokinase: COCSUDRAFT_24901, COCSUDRAFT_35244; glucokinase: COCSUDRAFT_32768.
* CMP <=> Cytidine. CMP + H2O <=> Cytidine + Orthophosphate (R00511, EC 3.1.3.5). Catalysed by 5'/3'-nucleotidase: COCSUDRAFT_16740.
* Cytidine <=> Uridine. Cytidine + H2O <=> Uridine + Ammonia (R01878, EC 3.5.4.5). Catalysed by cytidine deaminase: COCSUDRAFT_37578.
* Uridine <=> Uracil. Uridine + H2O <=> Uracil + D-Ribose (R01080, EC 3.2.2.3). Catalysed by uridine nucleosidase: COCSUDRAFT_83455.
* Malonate <=> Malonyl-CoA. ATP + Malonate + CoA <=> AMP + Diphosphate + Malonyl-CoA (R12300, EC 6.2.1.76, 6.2.1.-). Catalysed by malonyl-CoA/methylmalonyl-CoA synthetase: COCSUDRAFT_1836.
* Uracil <=> Pseudouridine 5'-phosphate. Uracil + D-Ribose 5-phosphate <=> Pseudouridine 5'-phosphate + H2O (R01055, EC 4.2.1.70). Catalysed by pseudouridylate synthase: COCSUDRAFT_17571.
* CMP <=> Cytidine. ATP + Cytidine <=> ADP + CMP (R00513, EC 2.7.1.48). Catalysed by uridine kinase: COCSUDRAFT_31146, COCSUDRAFT_49381, COCSUDRAFT_64468.
* CMP <=> Cytidine. UTP + Cytidine <=> UDP + CMP (R00516). Catalysed by uridine kinase: COCSUDRAFT_31146, COCSUDRAFT_49381, COCSUDRAFT_64468.
* CMP <=> Cytidine. GTP + Cytidine <=> GDP + CMP (R00517, EC 2.7.1.48). Catalysed by uridine kinase: COCSUDRAFT_31146, COCSUDRAFT_49381, COCSUDRAFT_64468.
* CMP <=> Cytidine. dATP + Cytidine <=> dADP + CMP (R01548). Catalysed by uridine kinase: COCSUDRAFT_31146, COCSUDRAFT_49381, COCSUDRAFT_64468.
* CMP <=> Cytidine. dGTP + Cytidine <=> dGDP + CMP (R02091). Catalysed by uridine kinase: COCSUDRAFT_31146, COCSUDRAFT_49381, COCSUDRAFT_64468.
* CMP <=> Cytidine. dCTP + Cytidine <=> dCDP + CMP (R02371). Catalysed by uridine kinase: COCSUDRAFT_31146, COCSUDRAFT_49381, COCSUDRAFT_64468.
* CMP <=> Cytidine. dUTP + Cytidine <=> dUDP + CMP (R02372). Catalysed by uridine kinase: COCSUDRAFT_31146, COCSUDRAFT_49381, COCSUDRAFT_64468.
* CTP <=> CDP. CTP + H2O <=> CDP + Orthophosphate (R00569, EC 3.6.1.5). Catalysed by apyrase: COCSUDRAFT_28740.
* CDP <=> CMP. ATP + CMP <=> ADP + CDP (R00512, EC 2.7.4.14). Catalysed by UMP-CMP kinase: COCSUDRAFT_17307, COCSUDRAFT_17599.
* CDP <=> CMP. CDP + H2O <=> CMP + Orthophosphate (R00514, EC 3.6.1.5). Catalysed by apyrase: COCSUDRAFT_28740.
* UTP <=> UDP. UTP + H2O <=> UDP + Orthophosphate (R00159, EC 3.6.1.5). Catalysed by apyrase: COCSUDRAFT_28740.
* dUDP <=> dUMP. ATP + dUMP <=> ADP + dUDP (R02098, EC 2.7.4.9). Catalysed by dTMP kinase: COCSUDRAFT_48524.
* D-Proline <=> 1-Pyrroline-2-carboxylate. D-Proline + Oxygen <=> 1-Pyrroline-2-carboxylate + Hydrogen peroxide (R02894, EC 1.4.3.3). Catalysed by D-amino-acid oxidase: COCSUDRAFT_62130.
* Cadaverine <=> 5-Aminopentanal. Cadaverine + H2O + Oxygen <=> 5-Aminopentanal + Ammonia + Hydrogen peroxide (R06740, EC 1.4.3.21). Catalysed by primary-amine oxidase: COCSUDRAFT_28332, COCSUDRAFT_29142, COCSUDRAFT_45839.
* L-Serine <=> D-Serine (R00589, EC 5.1.1.18). Catalysed by serine racemase: COCSUDRAFT_52433.
* L-Serine <=> 5,10-Methylenetetrahydromethanopterin. L-Serine + 5,6,7,8-Tetrahydromethanopterin <=> 5,10-Methylenetetrahydromethanopterin + Glycine + H2O (R09099, EC 2.1.2.1). Catalysed by glycine hydroxymethyltransferase: COCSUDRAFT_59654, COCSUDRAFT_65461.
* Chitobiose <=> N-Acetyl-D-glucosamine. Chitobiose + H2O <=> 2 N-Acetyl-D-glucosamine (R00022, EC 3.2.1.52). Catalysed by hexosaminidase: COCSUDRAFT_36427.
* Uroporphyrinogen I <=> Coproporphyrinogen I. Uroporphyrinogen I <=> Coproporphyrinogen I + 4 CO2 (R04972, EC 4.1.1.37). Catalysed by uroporphyrinogen decarboxylase: COCSUDRAFT_11046, COCSUDRAFT_36798.
* Protoporphyrin <=> Magnesium protoporphyrin. ATP + Protoporphyrin + Magnesium cation + H2O <=> ADP + Orthophosphate + Magnesium protoporphyrin + 2 H+ (R03877, EC 6.6.1.1). Catalysed by magnesium chelatase subunit H: COCSUDRAFT_12706, COCSUDRAFT_62355; magnesium chelatase subunit D: COCSUDRAFT_54337; magnesium chelatase subunit I: COCSUDRAFT_35407, chlI (CospP_p079).
* Magnesium protoporphyrin <=> Magnesium protoporphyrin monomethyl ester. S-Adenosyl-L-methionine + Magnesium protoporphyrin <=> S-Adenosyl-L-homocysteine + Magnesium protoporphyrin monomethyl ester (R04237, EC 2.1.1.11). Catalysed by magnesium-protoporphyrin O-methyltransferase: COCSUDRAFT_20752.
* Links NADPH + Magnesium protoporphyrin monomethyl ester and NADP+ + Divinylprotochlorophyllide. Magnesium protoporphyrin monomethyl ester + 3 NADPH + 3 H+ + 3 Oxygen <=> Divinylprotochlorophyllide + 3 NADP+ + 5 H2O (R10068, EC 1.14.13.81). Catalysed by magnesium-protoporphyrin IX monomethyl ester (oxidative) cyclase: COCSUDRAFT_35563.
* Protochlorophyllide <=> Chlorophyllide. Chlorophyllide + NADP+ <=> Protochlorophyllide + NADPH + H+ (R03845, EC 1.3.1.33). Catalysed by protochlorophyllide reductase: COCSUDRAFT_65591.
* Chlorophyllide <=> Chlorophyll a. Chlorophyllide + Phytyl diphosphate <=> Chlorophyll a + Diphosphate (R06284, EC 2.5.1.62). Catalysed by chlorophyll/bacteriochlorophyll a synthase: COCSUDRAFT_27450.
* Chlorophyllide <=> 7(1)-Hydroxychlorophyllide a. Chlorophyllide + Oxygen + NADPH + H+ <=> 7(1)-Hydroxychlorophyllide a + H2O + NADP+ (R08203, EC 1.14.13.122). Catalysed by chlorophyllide a oxygenase: COCSUDRAFT_18877.
* 7(1)-Hydroxychlorophyllide a <=> Chlorophyllide b. 7(1)-Hydroxychlorophyllide a + Oxygen + NADPH + H+ <=> Chlorophyllide b + 2 H2O + NADP+ (R08204, EC 1.14.13.122). Catalysed by chlorophyllide a oxygenase: COCSUDRAFT_18877.
* 7(1)-Hydroxychlorophyllide a <=> Chlorophyllide b. 7(1)-Hydroxychlorophyllide a + NAD+ <=> Chlorophyllide b + NADH + H+ (R08914, EC 1.1.1.294). Catalysed by chlorophyll(ide) b reductase: COCSUDRAFT_17245, COCSUDRAFT_3542.
* 7(1)-Hydroxychlorophyllide a <=> Chlorophyllide b. 7(1)-Hydroxychlorophyllide a + NADP+ <=> Chlorophyllide b + NADPH + H+ (R08915, EC 1.1.1.294). Catalysed by chlorophyll(ide) b reductase: COCSUDRAFT_17245, COCSUDRAFT_3542.
* Protochlorophyllide <=> Chlorophyllide. Chlorophyllide + Oxidized ferredoxin + 2 ADP + 2 Orthophosphate <=> Protochlorophyllide + Reduced ferredoxin + 2 ATP + 2 H2O (R06282, EC 1.3.7.7). Catalysed by light-independent protochlorophyllide reductase subunit L: chlL (CospP_p032); light-independent protochlorophyllide reductase subunit N: chlN (CospP_p031); light-independent protochlorophyllide reductase subunit B: chlB (CospP_p010).
* Divinylprotochlorophyllide <=> Protochlorophyllide. Divinylprotochlorophyllide + NADPH + H+ <=> Protochlorophyllide + NADP+ (R06896, EC 1.3.1.75). Catalysed by divinyl chlorophyllide a 8-vinyl-reductase: COCSUDRAFT_35797.
* Heme <=> Cytochrome c. Cytochrome c <=> Apocytochrome c + Heme (R02480, EC 4.4.1.17). Catalysed by cytochrome c heme-lyase: COCSUDRAFT_36847.
* Heme <=> Heme O. Heme + H2O + trans,trans-Farnesyl diphosphate <=> Heme O + Diphosphate (R07411, EC 2.5.1.141). Catalysed by heme o synthase: COCSUDRAFT_52878.
* Heme O <=> Heme A. Heme O + H2O + 2 Acceptor <=> Heme A + 2 Reduced acceptor (R07412, EC 1.17.99.9). Catalysed by heme a synthase: COCSUDRAFT_26626.
* Heme <=> Biliverdin. Heme + 6 Reduced ferredoxin + 3 Oxygen + 6 H+ <=> Biliverdin + Fe2+ + CO + 6 Oxidized ferredoxin + 3 H2O (R11579, EC 1.14.15.20). Catalysed by heme oxygenase (biliverdin-producing, ferredoxin): COCSUDRAFT_44188, COCSUDRAFT_62659.
* L-Proline <=> Hydroxyproline. L-Proline + 2-Oxoglutarate + Oxygen <=> Hydroxyproline + Succinate + CO2 (R01252, EC 1.14.11.2). Catalysed by prolyl 4-hydroxylase: COCSUDRAFT_25518, COCSUDRAFT_35772, COCSUDRAFT_47131, COCSUDRAFT_53414.
* Hydroxyproline <=> L-1-Pyrroline-3-hydroxy-5-carboxylate. Hydroxyproline + NAD+ <=> L-1-Pyrroline-3-hydroxy-5-carboxylate + NADH + H+ (R03291, EC 1.5.1.2). Catalysed by pyrroline-5-carboxylate reductase: COCSUDRAFT_27071, COCSUDRAFT_39652.
* Hydroxyproline <=> L-1-Pyrroline-3-hydroxy-5-carboxylate. Hydroxyproline + NADP+ <=> L-1-Pyrroline-3-hydroxy-5-carboxylate + NADPH + H+ (R03293, EC 1.5.1.2). Catalysed by pyrroline-5-carboxylate reductase: COCSUDRAFT_27071, COCSUDRAFT_39652.
* alpha-D-Ribose 1-phosphate <=> D-Ribose 5-phosphate (R01057, EC 5.4.2.2). Catalysed by phosphoglucomutase: COCSUDRAFT_30193, COCSUDRAFT_34730.
* UMP <=> Uridine. UMP + H2O <=> Uridine + Orthophosphate (R00963, EC 3.1.3.5). Catalysed by 5'/3'-nucleotidase: COCSUDRAFT_16740.
* UMP <=> Uracil. UMP + Diphosphate <=> Uracil + 5-Phospho-alpha-D-ribose 1-diphosphate (R00966, EC 2.4.2.9). Catalysed by uracil phosphoribosyltransferase: COCSUDRAFT_34114.
* UMP <=> Uridine. UTP + Uridine <=> UDP + UMP (R00967). Catalysed by uridine kinase: COCSUDRAFT_31146, COCSUDRAFT_49381, COCSUDRAFT_64468.
* UMP <=> Uridine. GTP + Uridine <=> GDP + UMP (R00968, EC 2.7.1.48). Catalysed by uridine kinase: COCSUDRAFT_31146, COCSUDRAFT_49381, COCSUDRAFT_64468.
* UMP <=> Uridine. ITP + Uridine <=> IDP + UMP (R00970). Catalysed by uridine kinase: COCSUDRAFT_31146, COCSUDRAFT_49381, COCSUDRAFT_64468.
* UMP <=> Uridine. dGTP + Uridine <=> dGDP + UMP (R01880). Catalysed by uridine kinase: COCSUDRAFT_31146, COCSUDRAFT_49381, COCSUDRAFT_64468.
* UMP <=> Uridine. dTTP + Uridine <=> dTDP + UMP (R02097). Catalysed by uridine kinase: COCSUDRAFT_31146, COCSUDRAFT_49381, COCSUDRAFT_64468.
* UMP <=> Uridine. dCTP + Uridine <=> dCDP + UMP (R02327). Catalysed by uridine kinase: COCSUDRAFT_31146, COCSUDRAFT_49381, COCSUDRAFT_64468.
